Pathway: Microbial metabolism in diverse environments - Serratia nematodiphila (part 1 of 2)
KEGG pathway snem01120
Organism: Serratia nematodiphila (Prokaryotes > Bacteria > Enterobacteria > Serratia)
Projected from a reference pathway through KEGG orthologs, so not all of it need apply to this organism.
Class: Pathway map

Pentose phosphate pathway (Pentose phosphate cycle) (module M00004, complete in this genome):
(1) beta-D-Glucose 6-phosphate <=> D-Glucono-1,5-lactone 6-phosphate. beta-D-Glucose 6-phosphate + NADP+ <=> D-Glucono-1,5-lactone 6-phosphate + NADPH + H+ (R02736, EC 1.1.1.363, 1.1.1.49). Catalysed by glucose-6-phosphate 1-dehydrogenase: zwf (NLX84_14005). Alternatively: beta-D-Glucose 6-phosphate + NAD+ <=> D-Glucono-1,5-lactone 6-phosphate + NADH + H+ (R10907, EC 1.1.1.363). Catalysed by glucose-6-phosphate 1-dehydrogenase: zwf.
(2) D-Glucono-1,5-lactone 6-phosphate <=> 6-Phospho-D-gluconate. D-Glucono-1,5-lactone 6-phosphate + H2O <=> 6-Phospho-D-gluconate (R02035, EC 3.1.1.31). Catalysed by 6-phosphogluconolactonase: pgl (NLX84_06380), NLX84_17575, NLX84_22205.
(3) 6-Phospho-D-gluconate <=> D-Ribulose 5-phosphate. 6-Phospho-D-gluconate + NADP+ <=> D-Ribulose 5-phosphate + CO2 + NADPH + H+ (R01528, EC 1.1.1.44). Catalysed by 6-phosphogluconate dehydrogenase: gndA (NLX84_07990). Alternatively: 6-Phospho-D-gluconate + NAD+ <=> D-Ribulose 5-phosphate + CO2 + NADH + H+ (R10221, EC 1.1.1.343). Catalysed by 6-phosphogluconate dehydrogenase: gndA.
(4) D-Ribulose 5-phosphate <=> D-Xylulose 5-phosphate (R01529, EC 5.1.3.1). Catalysed by ribulose-phosphate 3-epimerase: rpe (NLX84_23375).
(5) From the product of step 3: D-Ribulose 5-phosphate <=> D-Ribose 5-phosphate. D-Ribose 5-phosphate <=> D-Ribulose 5-phosphate (R01056, EC 5.3.1.6). Catalysed by ribose 5-phosphate isomerase A: rpiA (NLX84_20455); ribose 5-phosphate isomerase B: rpiB (NLX84_18095).
(6) D-Ribose 5-phosphate + D-Xylulose 5-phosphate <=> Sedoheptulose 7-phosphate + D-Glyceraldehyde 3-phosphate. Sedoheptulose 7-phosphate + D-Glyceraldehyde 3-phosphate <=> D-Ribose 5-phosphate + D-Xylulose 5-phosphate (R01641, EC 2.2.1.1). Catalysed by transketolase: NLX84_13395, NLX84_13400, NLX84_17185, NLX84_17190, tkt (NLX84_18105), tkt (NLX84_20635).
(7) Sedoheptulose 7-phosphate + D-Glyceraldehyde 3-phosphate <=> D-Erythrose 4-phosphate + D-Fructose 6-phosphate (R08575, EC 2.2.1.2). Catalysed by transaldolase: tal (NLX84_03140), tal (NLX84_18100).
(8) D-Erythrose 4-phosphate + D-Xylulose 5-phosphate <=> D-Fructose 6-phosphate + D-Glyceraldehyde 3-phosphate. D-Fructose 6-phosphate + D-Glyceraldehyde 3-phosphate <=> D-Erythrose 4-phosphate + D-Xylulose 5-phosphate (R01067, EC 2.2.1.1). Catalysed by transketolase: NLX84_13395, NLX84_13400, NLX84_17185, NLX84_17190, tkt.
(9) D-Fructose 6-phosphate <=> alpha-D-Glucose 6-phosphate. alpha-D-Glucose 6-phosphate <=> D-Fructose 6-phosphate (R13199, EC 5.3.1.9). Catalysed by glucose-6-phosphate isomerase: pgi (NLX84_22755).
(10) alpha-D-Glucose 6-phosphate <=> beta-D-Glucose 6-phosphate (R02739, EC 5.1.3.15, 5.3.1.9). Catalysed by glucose-6-phosphate 1-epimerase: NLX84_13825; glucose-6-phosphate isomerase: pgi.

Phenylacetate degradation, phenylaxetate => acetyl-CoA/succinyl-CoA (module M00878, complete in this genome):
(1) Phenylacetic acid <=> Phenylacetyl-CoA. ATP + Phenylacetic acid + CoA <=> AMP + Diphosphate + Phenylacetyl-CoA (R02539, EC 6.2.1.30). Catalysed by phenylacetate-CoA ligase: paaF (NLX84_15570).
(2) Phenylacetyl-CoA <=> 2-(1,2-Epoxy-1,2-dihydrophenyl)acetyl-CoA. Phenylacetyl-CoA + Oxygen + NADPH + H+ <=> 2-(1,2-Epoxy-1,2-dihydrophenyl)acetyl-CoA + H2O + NADP+ (R09838, EC 1.14.13.149). Catalysed by ring-1,2-phenylacetyl-CoA epoxidase subunit PaaA: paaA (NLX84_15520); ring-1,2-phenylacetyl-CoA epoxidase subunit PaaB: paaB (NLX84_15525); ring-1,2-phenylacetyl-CoA epoxidase subunit PaaC: paaC (NLX84_15530); ring-1,2-phenylacetyl-CoA epoxidase subunit PaaD: paaJ (NLX84_15535); ring-1,2-phenylacetyl-CoA epoxidase subunit PaaE: paaK (NLX84_15540).
(3) 2-(1,2-Epoxy-1,2-dihydrophenyl)acetyl-CoA <=> 2-Oxepin-2(3H)-ylideneacetyl-CoA (R09837, EC 5.3.3.18). Catalysed by 2-(1,2-epoxy-1,2-dihydrophenyl)acetyl-CoA isomerase: paaG (NLX84_15550).
(4) 2-Oxepin-2(3H)-ylideneacetyl-CoA <=> 3-Oxo-5,6-dehydrosuberyl-CoA semialdehyde. 2-Oxepin-2(3H)-ylideneacetyl-CoA + H2O <=> 3-Oxo-5,6-dehydrosuberyl-CoA semialdehyde (R09836, EC 3.3.2.12). Catalysed by oxepin-CoA hydrolase / 3-oxo-5,6-dehydrosuberyl-CoA semialdehyde dehydrogenase: paaZ (NLX84_15515).
(5) 3-Oxo-5,6-dehydrosuberyl-CoA semialdehyde <=> 3-Oxo-5,6-dehydrosuberyl-CoA. 3-Oxo-5,6-dehydrosuberyl-CoA semialdehyde + NADP+ + H2O <=> 3-Oxo-5,6-dehydrosuberyl-CoA + NADPH + H+ (R09820, EC 1.2.1.91). Catalysed by oxepin-CoA hydrolase / 3-oxo-5,6-dehydrosuberyl-CoA semialdehyde dehydrogenase: paaZ.
(6) 3-Oxo-5,6-dehydrosuberyl-CoA <=> 5-Carboxy-2-pentenoyl-CoA. 3-Oxo-5,6-dehydrosuberyl-CoA + CoA <=> 5-Carboxy-2-pentenoyl-CoA + Acetyl-CoA (R09839, EC 2.3.1.223). Catalysed by 3-oxo-5,6-didehydrosuberyl-CoA/3-oxoadipyl-CoA thiolase: pcaF (NLX84_15565); 2-(1,2-epoxy-1,2-dihydrophenyl)acetyl-CoA isomerase: paaG.
(7) 5-Carboxy-2-pentenoyl-CoA <=> (3S)-3-Hydroxyadipyl-CoA. 5-Carboxy-2-pentenoyl-CoA + H2O <=> (3S)-3-Hydroxyadipyl-CoA (R06942, EC 4.2.1.17). Catalysed by enoyl-CoA hydratase: NLX84_15545; 3-hydroxyacyl-CoA dehydrogenase / enoyl-CoA hydratase / 3-hydroxybutyryl-CoA epimerase / enoyl-CoA isomerase: fadB (NLX84_01030).
(8) (3S)-3-Hydroxyadipyl-CoA <=> 3-Oxoadipyl-CoA. (3S)-3-Hydroxyadipyl-CoA + NAD+ <=> 3-Oxoadipyl-CoA + NADH + H+ (R06941, EC 1.1.1.157, 1.1.1.35). Catalysed by 3-hydroxybutyryl-CoA dehydrogenase: NLX84_02585, NLX84_08990, NLX84_15555; 3-hydroxyacyl-CoA dehydrogenase / enoyl-CoA hydratase / 3-hydroxybutyryl-CoA epimerase / enoyl-CoA isomerase: fadB.
(9) 3-Oxoadipyl-CoA <=> Succinyl-CoA. Succinyl-CoA + Acetyl-CoA <=> CoA + 3-Oxoadipyl-CoA (R00829, EC 2.3.1.16, 2.3.1.174). Catalysed by acetyl-CoA acyltransferase: fadA (NLX84_01025), fadI (NLX84_17480); 3-oxo-5,6-didehydrosuberyl-CoA/3-oxoadipyl-CoA thiolase: pcaF; 3-oxoadipyl-CoA thiolase: pcaF (NLX84_15320).

Benzoate degradation, benzoate => catechol / methylbenzoate => methylcatechol (module M00551, complete in this genome):
(1) Benzoate <=> (1R,6S)-1,6-Dihydroxycyclohexa-2,4-diene-1-carboxylate. Benzoate + NADH + H+ + Oxygen <=> (1R,6S)-1,6-Dihydroxycyclohexa-2,4-diene-1-carboxylate + NAD+ (R05621, EC 1.14.12.10). Catalysed by benzoate/toluate 1,2-dioxygenase subunit alpha: NLX84_15345; benzoate/toluate 1,2-dioxygenase subunit beta: benB (NLX84_15350); benzoate/toluate 1,2-dioxygenase reductase component: benC (NLX84_15355).
(2) (1R,6S)-1,6-Dihydroxycyclohexa-2,4-diene-1-carboxylate <=> Catechol. (1R,6S)-1,6-Dihydroxycyclohexa-2,4-diene-1-carboxylate + NAD+ <=> Catechol + NADH + CO2 + H+ (R00813, EC 1.3.1.25). Catalysed by dihydroxycyclohexadiene carboxylate dehydrogenase: benD (NLX84_15360).
(3) New starting compound: Toluate <=> cis-1,2-Dihydroxy-4-methylcyclohexa-3,5-diene-1-carboxylate. Toluate + Oxygen + NADH + H+ <=> cis-1,2-Dihydroxy-4-methylcyclohexa-3,5-diene-1-carboxylate + NAD+ (R05290, EC 1.14.12.-). Catalysed by benzoate/toluate 1,2-dioxygenase subunit alpha: NLX84_15345; benzoate/toluate 1,2-dioxygenase subunit beta: benB; benzoate/toluate 1,2-dioxygenase reductase component: benC.
(4) cis-1,2-Dihydroxy-4-methylcyclohexa-3,5-diene-1-carboxylate <=> 4-Methylcatechol. cis-1,2-Dihydroxy-4-methylcyclohexa-3,5-diene-1-carboxylate + NAD+ <=> 4-Methylcatechol + CO2 + NADH + H+ (R05292, EC 1.3.1.67). Catalysed by dihydroxycyclohexadiene carboxylate dehydrogenase: benD.
(5) New starting compound: o-Toluate <=> 1,2-Dihydroxy-6-methylcyclohexa-3,5-dienecarboxylate. o-Toluate + Oxygen + NADH + H+ <=> 1,2-Dihydroxy-6-methylcyclohexa-3,5-dienecarboxylate + NAD+ (R05428, EC 1.14.12.-). Catalysed by benzoate/toluate 1,2-dioxygenase subunit alpha: NLX84_15345; benzoate/toluate 1,2-dioxygenase subunit beta: benB; benzoate/toluate 1,2-dioxygenase reductase component: benC.
(6) 1,2-Dihydroxy-6-methylcyclohexa-3,5-dienecarboxylate <=> 2,3-Dihydroxytoluene. 1,2-Dihydroxy-6-methylcyclohexa-3,5-dienecarboxylate + NAD+ <=> 2,3-Dihydroxytoluene + NADH + CO2 + H+ (R05314, EC 1.3.1.68). Catalysed by dihydroxycyclohexadiene carboxylate dehydrogenase: benD.
(7) New starting compound: m-Methylbenzoate <=> 1,6-Dihydroxy-5-methylcyclohexa-2,4-dienecarboxylate. m-Methylbenzoate + NADH + Oxygen + H+ <=> 1,6-Dihydroxy-5-methylcyclohexa-2,4-dienecarboxylate + NAD+ (R05665, EC 1.14.12.-). Catalysed by benzoate/toluate 1,2-dioxygenase subunit alpha: NLX84_15345; benzoate/toluate 1,2-dioxygenase subunit beta: benB; benzoate/toluate 1,2-dioxygenase reductase component: benC.
(8) 1,6-Dihydroxy-5-methylcyclohexa-2,4-dienecarboxylate <=> 2,3-Dihydroxytoluene. 1,6-Dihydroxy-5-methylcyclohexa-2,4-dienecarboxylate + NAD+ <=> 2,3-Dihydroxytoluene + CO2 + NADH + H+ (R05309, EC 1.3.1.-). Catalysed by dihydroxycyclohexadiene carboxylate dehydrogenase: benD.

Nicotinate degradation, nicotinate => fumarate (module M00622, complete in this genome):
(1) Nicotinate <=> 6-Hydroxynicotinate. Nicotinate + H2O + 2 Ferricytochrome <=> 6-Hydroxynicotinate + 2 Ferrocytochrome + 2 H+ (R09473, EC 1.17.2.1). Catalysed by nicotinate dehydrogenase subunit A: NLX84_11790, NLX84_12620; nicotinate dehydrogenase subunit B: NLX84_11795, NLX84_12615.
(2) 6-Hydroxynicotinate <=> 2,5-Dihydroxypyridine. 6-Hydroxynicotinate + NADH + Oxygen + H+ <=> 2,5-Dihydroxypyridine + NAD+ + CO2 + H2O (R08764, EC 1.14.13.114). Catalysed by 6-hydroxynicotinate 3-monooxygenase: NLX84_11775.
(3) 2,5-Dihydroxypyridine <=> N-Formylmaleamic acid. 2,5-Dihydroxypyridine + Oxygen <=> N-Formylmaleamic acid (R09125, EC 1.13.11.9). Catalysed by 2,5-dihydroxypyridine 5,6-dioxygenase: NLX84_11780.
(4) N-Formylmaleamic acid <=> Maleamate. N-Formylmaleamic acid + H2O <=> Maleamate + Formate (R09126, EC 3.5.1.106). Catalysed by N-formylmaleamate deformylase: NLX84_11770.
(5) Maleamate <=> Maleic acid. Maleic acid + Ammonia <=> Maleamate + H2O (R03540, EC 3.5.1.107). Catalysed by maleamate amidohydrolase: NLX84_11760.
(6) Maleic acid <=> Fumarate (R01087, EC 5.2.1.1). Catalysed by maleate isomerase: NLX84_11765.

Entner-Doudoroff pathway, glucose-6P => glyceraldehyde-3P + pyruvate (module M00008, complete in this genome):
(1) beta-D-Glucose 6-phosphate <=> D-Glucono-1,5-lactone 6-phosphate. Reaction R02736 (zwf), as in step 1 of module M00004.
(2) D-Glucono-1,5-lactone 6-phosphate <=> 6-Phospho-D-gluconate. Reaction R02035 (pgl, NLX84_17575, NLX84_22205), as in step 2 of module M00004.
(3) 6-Phospho-D-gluconate <=> 2-Dehydro-3-deoxy-6-phospho-D-gluconate. 6-Phospho-D-gluconate <=> 2-Dehydro-3-deoxy-6-phospho-D-gluconate + H2O (R02036, EC 4.2.1.12). Catalysed by phosphogluconate dehydratase: edd (NLX84_22840).
(4) 2-Dehydro-3-deoxy-6-phospho-D-gluconate <=> D-Glyceraldehyde 3-phosphate + Pyruvate (R05605, EC 4.1.2.14). Catalysed by 2-dehydro-3-deoxyphosphogluconate aldolase / (4S)-4-hydroxy-2-oxoglutarate aldolase: NLX84_14000, NLX84_22845.

Assimilatory sulfate reduction, sulfate => H2S (module M00176, complete in this genome):
(1) Sulfate <=> Adenylyl sulfate. ATP + Sulfate <=> Diphosphate + Adenylyl sulfate (R00529, EC 2.7.7.4). Catalysed by sulfate adenylyltransferase subunit 1: cysN (NLX84_03735); sulfate adenylyltransferase subunit 2: cysD (NLX84_03730).
(2) Adenylyl sulfate <=> 3'-Phosphoadenylyl sulfate. ATP + Adenylyl sulfate <=> ADP + 3'-Phosphoadenylyl sulfate (R00509, EC 2.7.1.25). Catalysed by adenylylsulfate kinase: cysC (NLX84_03740).
(3) 3'-Phosphoadenylyl sulfate <=> Sulfite. Thioredoxin + 3'-Phosphoadenylyl sulfate <=> Thioredoxin disulfide + Sulfite + Adenosine 3',5'-bisphosphate (R02021, EC 1.8.4.8). Catalysed by phosphoadenosine phosphosulfate reductase: NLX84_03715.
(4) Sulfite <=> Hydrogen sulfide. Hydrogen sulfide + 3 NADP+ + 3 H2O <=> Sulfite + 3 NADPH + 3 H+ (R00858, EC 1.8.1.2). Catalysed by sulfite reductase (NADPH) flavoprotein alpha-component: cysJ (NLX84_03705); sulfite reductase (NADPH) hemoprotein beta-component: cysI (NLX84_03710).

Catechol ortho-cleavage, catechol => 3-oxoadipate (module M00568, complete in this genome):
(1) Catechol <=> cis,cis-Muconate. Catechol + Oxygen <=> cis,cis-Muconate (R00817, EC 1.13.11.1). Catalysed by catechol 1,2-dioxygenase: catA (NLX84_15340).
(2) cis,cis-Muconate <=> (S)-5-Oxo-2,5-dihydrofuran-2-acetate (R06989, EC 5.5.1.1). Catalysed by muconate cycloisomerase: NLX84_15330.
(3) (S)-5-Oxo-2,5-dihydrofuran-2-acetate <=> 2-Oxo-2,3-dihydrofuran-5-acetate (R06990, EC 5.3.3.4). Catalysed by muconolactone D-isomerase: catC (NLX84_15335).
(4) 2-Oxo-2,3-dihydrofuran-5-acetate <=> 3-Oxoadipate. 2-Oxo-2,3-dihydrofuran-5-acetate + H2O <=> 3-Oxoadipate (R02991, EC 3.1.1.24). Catalysed by 3-oxoadipate enol-lactonase: pcaD (NLX84_15325).

Dissimilatory nitrate reduction, nitrate => ammonia (module M00530, complete in this genome):
(1) Nitrate <=> Nitrite. Nitrite + Acceptor + H2O <=> Nitrate + Reduced acceptor (R00798, EC 1.7.99.-). Catalysed by nitrate reductase / nitrite oxidoreductase, alpha subunit: NLX84_14545; nitrate reductase / nitrite oxidoreductase, beta subunit: narH (NLX84_14540); nitrate reductase gamma subunit: narI (NLX84_14530). Alternatively: Nitrate + Hydroquinone <=> Nitrite + Quinone + H2O (R09497, EC 1.7.5.1). Catalysed by nitrate reductase / nitrite oxidoreductase, alpha subunit: NLX84_14545; nitrate reductase / nitrite oxidoreductase, beta subunit: narH; nitrate reductase gamma subunit: narI.
(2) Nitrite <=> Ammonia. Ammonia + 3 NAD+ + 2 H2O <=> Nitrite + 3 NADH + 3 H+ (R00787, EC 1.7.1.15). Catalysed by nitrite reductase (NADH) large subunit: nirB (NLX84_23345); nitrite reductase (NADH) small subunit: nirD (NLX84_23350).

Phosphate acetyltransferase-acetate kinase pathway, acetyl-CoA => acetate (module M00579, complete in this genome):
(1) Acetyl-CoA <=> Acetyl phosphate. Acetyl-CoA + Orthophosphate <=> CoA + Acetyl phosphate (R00230, EC 2.3.1.8). Catalysed by phosphate acetyltransferase: pta (NLX84_17180).
(2) Acetyl phosphate <=> Acetate. ATP + Acetate <=> ADP + Acetyl phosphate (R00315, EC 2.7.2.1). Catalysed by acetate kinase: ackA (NLX84_17175).

CAM (Crassulacean acid metabolism), dark (module M00168, complete in this genome):
(1) Phosphoenolpyruvate + CO2 <=> Oxaloacetate. Orthophosphate + Oxaloacetate <=> H2O + Phosphoenolpyruvate + CO2 (R00345, EC 4.1.1.31). Catalysed by phosphoenolpyruvate carboxylase: ppc (NLX84_24240).
(2) Oxaloacetate <=> (S)-Malate. (S)-Malate + NAD+ <=> Oxaloacetate + NADH + H+ (R00342, EC 1.1.1.37). Catalysed by malate dehydrogenase: mdh (NLX84_01855), NLX84_22425.

Reductive pentose phosphate cycle (Calvin cycle) (module M00165, partly present):
(1) CO2 + D-Ribulose 1,5-bisphosphate <=> 3-Phospho-D-glycerate. Reaction R00024. No gene is listed for this step.
(2) 3-Phospho-D-glycerate <=> 3-Phospho-D-glyceroyl phosphate. ATP + 3-Phospho-D-glycerate <=> ADP + 3-Phospho-D-glyceroyl phosphate (R01512, EC 2.7.2.3). Catalysed by phosphoglycerate kinase: pgk (NLX84_20585).
(3) 3-Phospho-D-glyceroyl phosphate <=> D-Glyceraldehyde 3-phosphate. D-Glyceraldehyde 3-phosphate + Orthophosphate + NAD+ <=> 3-Phospho-D-glyceroyl phosphate + NADH + H+ (R01061, EC 1.2.1.12). Catalysed by glyceraldehyde 3-phosphate dehydrogenase (phosphorylating): gapA (NLX84_13820), gap (NLX84_15885).
(4) D-Glyceraldehyde 3-phosphate <=> Glycerone phosphate (R01015, EC 5.3.1.1). Catalysed by triosephosphate isomerase (TIM): tpiA (NLX84_24350).
(5) D-Glyceraldehyde 3-phosphate + Glycerone phosphate <=> D-Fructose 1,6-bisphosphate. D-Fructose 1,6-bisphosphate <=> Glycerone phosphate + D-Glyceraldehyde 3-phosphate (R01068, EC 4.1.2.13). Catalysed by fructose-bisphosphate aldolase, class II: fbaA (NLX84_20580); fructose-bisphosphate aldolase, class I: fbaB (NLX84_18440).
(6) D-Fructose 1,6-bisphosphate <=> D-Fructose 6-phosphate. D-Fructose 1,6-bisphosphate + H2O <=> D-Fructose 6-phosphate + Orthophosphate (R00762, EC 3.1.3.11). Catalysed by fructose-1,6-bisphosphatase I: fbp (NLX84_01830).
(7) D-Fructose 6-phosphate + D-Glyceraldehyde 3-phosphate <=> D-Erythrose 4-phosphate + D-Xylulose 5-phosphate. Reaction R01067 (NLX84_13395, NLX84_13400, NLX84_17185, NLX84_17190, tkt), as in step 8 of module M00004.
(8) D-Erythrose 4-phosphate + Glycerone phosphate <=> Sedoheptulose 1,7-bisphosphate. Sedoheptulose 1,7-bisphosphate <=> Glycerone phosphate + D-Erythrose 4-phosphate (R01829, EC 4.1.2.13). Catalysed by fructose-bisphosphate aldolase, class II: fbaA; fructose-bisphosphate aldolase, class I: fbaB.
(9) From the product of step 7: D-Erythrose 4-phosphate + D-Fructose 6-phosphate <=> Sedoheptulose 7-phosphate + D-Glyceraldehyde 3-phosphate. Reaction R08575 (tal), as in step 7 of module M00004.
(10) From the product of step 8: Sedoheptulose 1,7-bisphosphate <=> Sedoheptulose 7-phosphate. Reaction R01845. No gene is listed for this step.
(11) Sedoheptulose 7-phosphate + D-Glyceraldehyde 3-phosphate <=> D-Ribose 5-phosphate + D-Xylulose 5-phosphate. Reaction R01641 (NLX84_13395, NLX84_13400, NLX84_17185, NLX84_17190, tkt), as in step 6 of module M00004.
(12) D-Ribose 5-phosphate <=> D-Ribulose 5-phosphate. Reaction R01056 (rpiA, rpiB), as in step 5 of module M00004.
(13) From the product of step 11: D-Xylulose 5-phosphate <=> D-Ribulose 5-phosphate. Reaction R01529 (rpe), as in step 4 of module M00004.
(14) D-Ribulose 5-phosphate <=> D-Ribulose 1,5-bisphosphate. ATP + D-Ribulose 5-phosphate <=> ADP + D-Ribulose 1,5-bisphosphate (R01523, EC 2.7.1.19). Catalysed by phosphoribulokinase: NLX84_23250.

Reductive citrate cycle (Arnon-Buchanan cycle) (module M00173, partly present):
(1) Acetyl-CoA <=> Pyruvate. 2 Reduced ferredoxin + Acetyl-CoA + CO2 + 2 H+ <=> 2 Oxidized ferredoxin + Pyruvate + CoA (R01196, EC 1.2.7.1). Catalysed by pyruvate-ferredoxin/flavodoxin oxidoreductase: nifJ (NLX84_13110). Alternatively: Pyruvate + CoA + Oxidized flavodoxin <=> Acetyl-CoA + CO2 + Reduced flavodoxin (R10866, EC 1.2.8.1). Catalysed by pyruvate-ferredoxin/flavodoxin oxidoreductase: nifJ.
(2) Pyruvate <=> Phosphoenolpyruvate. Reaction R00199 or R00206. No gene is listed for this step.
(3) Phosphoenolpyruvate <=> Oxaloacetate. Reaction R00345 (ppc), as in step 1 of module M00168.
(4) Oxaloacetate <=> (S)-Malate. Reaction R00342 (mdh, NLX84_22425), as in step 2 of module M00168.
(5) (S)-Malate <=> Fumarate. (S)-Malate <=> Fumarate + H2O (R01082, EC 4.2.1.2). Catalysed by fumarate hydratase, class I: fumA (NLX84_20950).
(6) Fumarate <=> Succinate. Quinone + Succinate <=> Hydroquinone + Fumarate (R02164, EC 1.3.5.1). Catalysed by succinate dehydrogenase flavoprotein subunit: sdhA (NLX84_06110); succinate dehydrogenase iron-sulfur subunit: NLX84_06115; succinate dehydrogenase cytochrome b subunit: sdhC (NLX84_06100); succinate dehydrogenase membrane anchor subunit: sdhD (NLX84_06105); succinate dehydrogenase flavoprotein subunit: frdA (NLX84_01580); succinate dehydrogenase iron-sulfur subunit: NLX84_01575; succinate dehydrogenase subunit C: frdC (NLX84_01570); succinate dehydrogenase subunit D: frdD (NLX84_01565).
(7) Succinate <=> Succinyl-CoA. ATP + Succinate + CoA <=> ADP + Orthophosphate + Succinyl-CoA (R00405, EC 6.2.1.5). Catalysed by succinyl-CoA synthetase alpha subunit: sucD (NLX84_06135); succinyl-CoA synthetase beta subunit: sucC (NLX84_06130).
(8) Succinyl-CoA <=> 2-Oxoglutarate. Reaction R01197. No gene is listed for this step.
(9) 2-Oxoglutarate <=> Isocitrate. Isocitrate + NADP+ <=> 2-Oxoglutarate + CO2 + NADPH + H+ (R00267, EC 1.1.1.42). Catalysed by isocitrate dehydrogenase: icd (NLX84_10360).
(10) Isocitrate <=> cis-Aconitate. Isocitrate <=> cis-Aconitate + H2O (R01900, EC 4.2.1.3). Catalysed by aconitate hydratase: acnA (NLX84_13420); aconitate hydratase 2 / 2-methylisocitrate dehydratase: acnB (NLX84_20885).
(11) cis-Aconitate <=> Citrate. Citrate <=> cis-Aconitate + H2O (R01325, EC 4.2.1.3). Catalysed by aconitate hydratase: acnA; aconitate hydratase 2 / 2-methylisocitrate dehydratase: acnB.
(12) Citrate <=> (3S)-Citryl-CoA. Reaction R01322. No gene is listed for this step.
(13) (3S)-Citryl-CoA <=> Oxaloacetate + Acetyl-CoA. Reaction R00354. No gene is listed for this step.

Methylcitrate cycle (module M00982, partly present):
(1) Oxaloacetate + Propanoyl-CoA <=> 2-Methylcitrate. Reaction R00931. No gene is listed for this step.
(2) 2-Methylcitrate <=> 2-Methyl-trans-aconitate. Reaction R11263. No gene is listed for this step.
(3) 2-Methyl-trans-aconitate <=> (Z)-But-2-ene-1,2,3-tricarboxylate. Reaction R11264. No gene is listed for this step.
(4) (Z)-But-2-ene-1,2,3-tricarboxylate <=> (2S,3R)-3-Hydroxybutane-1,2,3-tricarboxylate. (2S,3R)-3-Hydroxybutane-1,2,3-tricarboxylate <=> (Z)-But-2-ene-1,2,3-tricarboxylate + H2O (R04425, EC 4.2.1.99). Catalysed by aconitate hydratase 2 / 2-methylisocitrate dehydratase: acnB; aconitate hydratase A / 2-methylisocitrate dehydratase: acnA.
(5) (2S,3R)-3-Hydroxybutane-1,2,3-tricarboxylate <=> Succinate. (2S,3R)-3-Hydroxybutane-1,2,3-tricarboxylate <=> Pyruvate + Succinate (R00409, EC 4.1.3.30). Catalysed by isocitrate/methylisocitrate lyase: aceA (NLX84_22855); methylisocitrate lyase: prpB (NLX84_07275).
(6) Succinate <=> Fumarate. Reaction R02164 (sdhA, NLX84_06115, sdhC, sdhD, frdA, NLX84_01575, frdC, frdD), as in step 6 of module M00173.
(7) Fumarate <=> (S)-Malate. Reaction R01082 (fumA), as in step 5 of module M00173.
(8) (S)-Malate <=> Oxaloacetate. Reaction R00342 (mdh, NLX84_22425), as in step 2 of module M00168. Alternatively: (S)-Malate + Quinone <=> Oxaloacetate + Hydroquinone (R00361, EC 1.1.5.4). Catalysed by malate dehydrogenase (quinone): NLX84_07585.

Homoprotocatechuate degradation, homoprotocatechuate => 2-oxohept-3-enedioate (module M00533, partly present):
(1) 3,4-Dihydroxyphenylacetate <=> 2-Hydroxy-5-carboxymethylmuconate semialdehyde. Reaction R03303. No gene is listed for this step.
(2) 2-Hydroxy-5-carboxymethylmuconate semialdehyde <=> 5-Carboxymethyl-2-hydroxymuconate. 2-Hydroxy-5-carboxymethylmuconate semialdehyde + NAD+ + H2O <=> 5-Carboxymethyl-2-hydroxymuconate + NADH + H+ (R04418, EC 1.2.1.60). Catalysed by 5-carboxymethyl-2-hydroxymuconic-semialdehyde dehydrogenase: hpaE (NLX84_02795).
(3) 5-Carboxymethyl-2-hydroxymuconate <=> 5-Carboxy-2-oxohept-3-enedioate (R04379, EC 5.3.3.10). Catalysed by 5-carboxymethyl-2-hydroxymuconate isomerase: NLX84_02805.
(4) 5-Carboxy-2-oxohept-3-enedioate <=> 2-Hydroxyhepta-2,4-dienedioate. 5-Carboxy-2-oxohept-3-enedioate <=> 2-Hydroxyhepta-2,4-dienedioate + CO2 (R04380, EC 4.1.1.68). Catalysed by 5-oxopent-3-ene-1,2,5-tricarboxylate decarboxylase / 2-hydroxyhepta-2,4-diene-1,7-dioate isomerase: NLX84_02785, NLX84_02790.
(5) 2-Hydroxyhepta-2,4-dienedioate <=> 2-Oxohept-3-enedioate. 2-Oxohept-3-enedioate <=> 2-Hydroxyhepta-2,4-dienedioate (R04134, EC 5.3.3.-). Catalysed by 5-oxopent-3-ene-1,2,5-tricarboxylate decarboxylase / 2-hydroxyhepta-2,4-diene-1,7-dioate isomerase: NLX84_02785, NLX84_02790.

Ascorbate degradation, ascorbate => D-xylulose-5P (module M00550, partly present):
(1) Ascorbate <=> L-Ascorbate 6-phosphate. Protein N(pi)-phospho-L-histidine + Ascorbate <=> Protein histidine + L-Ascorbate 6-phosphate (R07671, EC 2.7.1.194). Catalysed by ascorbate PTS system EIIA or EIIAB component: NLX84_17205; ascorbate PTS system EIIB component: NLX84_17200; ascorbate PTS system EIIC component: NLX84_17195.
(2) L-Ascorbate 6-phosphate <=> 3-Dehydro-L-gulonate 6-phosphate. Reaction R07677. No gene is listed for this step.
(3) 3-Dehydro-L-gulonate 6-phosphate <=> L-Xylulose 5-phosphate. 3-Dehydro-L-gulonate 6-phosphate + H+ <=> L-Xylulose 5-phosphate + CO2 (R07125, EC 4.1.1.85). Catalysed by 3-dehydro-L-gulonate-6-phosphate decarboxylase: ulaD (NLX84_20520).
(4) L-Xylulose 5-phosphate <=> L-Ribulose 5-phosphate. L-Ribulose 5-phosphate <=> L-Xylulose 5-phosphate (R03244, EC 5.1.3.22). Catalysed by L-ribulose-5-phosphate 3-epimerase: NLX84_16440, NLX84_20525.
(5) L-Ribulose 5-phosphate <=> D-Xylulose 5-phosphate (R05850, EC 5.1.3.4). Catalysed by L-ribulose-5-phosphate 4-epimerase: araD (NLX84_16435), araD (NLX84_20530).

Galacturonate degradation, bacteria, galacturonate => pyruvate + glyceraldehyde-3P (module M00631, partly present):
(1) D-Galacturonate <=> D-Tagaturonate (R01983, EC 5.3.1.12). Catalysed by glucuronate isomerase: uxaC (NLX84_21925).
(2) D-Tagaturonate <=> D-Altronate. Reaction R02555. No gene is listed for this step.
(3) D-Altronate <=> 2-Dehydro-3-deoxy-D-gluconate. D-Altronate <=> 2-Dehydro-3-deoxy-D-gluconate + H2O (R01540, EC 4.2.1.7). Catalysed by altronate hydrolase: NLX84_21920.
(4) 2-Dehydro-3-deoxy-D-gluconate <=> 2-Dehydro-3-deoxy-6-phospho-D-gluconate. ATP + 2-Dehydro-3-deoxy-D-gluconate <=> ADP + 2-Dehydro-3-deoxy-6-phospho-D-gluconate (R01541, EC 2.7.1.45). Catalysed by 2-dehydro-3-deoxygluconokinase: NLX84_00100, NLX84_24045.
(5) 2-Dehydro-3-deoxy-6-phospho-D-gluconate <=> Pyruvate + D-Glyceraldehyde 3-phosphate. Reaction R05605 (NLX84_14000, NLX84_22845), as in step 4 of module M00008.

Ectoine biosynthesis, aspartate => ectoine (module M00033, partly present):
(1) L-Aspartate <=> 4-Phospho-L-aspartate. ATP + L-Aspartate <=> ADP + 4-Phospho-L-aspartate (R00480, EC 2.7.2.4). Catalysed by aspartate kinase: lysC (NLX84_22765); bifunctional aspartokinase / homoserine dehydrogenase 1: thrA (NLX84_03115); bifunctional aspartokinase / homoserine dehydrogenase 2: NLX84_24250.
(2) 4-Phospho-L-aspartate <=> L-Aspartate 4-semialdehyde. L-Aspartate 4-semialdehyde + Orthophosphate + NADP+ <=> 4-Phospho-L-aspartate + NADPH + H+ (R02291, EC 1.2.1.11). Catalysed by aspartate-semialdehyde dehydrogenase: asd (NLX84_23595).
(3) L-Aspartate 4-semialdehyde <=> L-2,4-Diaminobutanoate. L-Glutamate + L-Aspartate 4-semialdehyde <=> 2-Oxoglutarate + L-2,4-Diaminobutanoate (R06977, EC 2.6.1.76). Catalysed by diaminobutyrate-2-oxoglutarate transaminase: NLX84_12270.
(4) L-2,4-Diaminobutanoate <=> N(gamma)-Acetyldiaminobutyrate. Reaction R06978. No gene is listed for this step.
(5) N(gamma)-Acetyldiaminobutyrate <=> Ectoine. Reaction R06979. No gene is listed for this step.

Further reactions:
* Acetyl-CoA <=> Malonyl-CoA. ATP + Acetyl-CoA + HCO3- <=> ADP + Orthophosphate + Malonyl-CoA (R00742, EC 6.4.1.2). Catalysed by acetyl-CoA carboxylase carboxyl transferase subunit alpha: accA (NLX84_19600); acetyl-CoA carboxylase carboxyl transferase subunit beta: accD (NLX84_17285); acetyl-CoA carboxylase biotin carboxyl carrier protein: accB (NLX84_22410).
* 3-Hydroxypropionyl-CoA <=> Propenoyl-CoA. 3-Hydroxypropionyl-CoA <=> Propenoyl-CoA + H2O (R03045, EC 4.2.1.17). Catalysed by enoyl-CoA hydratase: NLX84_15545; 3-hydroxyacyl-CoA dehydrogenase / enoyl-CoA hydratase / 3-hydroxybutyryl-CoA epimerase / enoyl-CoA isomerase: fadB.
* Propenoyl-CoA <=> Propanoyl-CoA. Propanoyl-CoA + NADP+ <=> Propenoyl-CoA + NADPH + H+ (R00919, EC 1.3.1.-). Catalysed by acrylyl-CoA reductase (NADPH): NLX84_22390.
* Crotonoyl-CoA <=> (S)-3-Hydroxybutanoyl-CoA. (S)-3-Hydroxybutanoyl-CoA <=> Crotonoyl-CoA + H2O (R03026, EC 4.2.1.17). Catalysed by enoyl-CoA hydratase: NLX84_15545; 3-hydroxyacyl-CoA dehydrogenase / enoyl-CoA hydratase / 3-hydroxybutyryl-CoA epimerase / enoyl-CoA isomerase: fadB.
* (S)-3-Hydroxybutanoyl-CoA <=> Acetoacetyl-CoA. (S)-3-Hydroxybutanoyl-CoA + NAD+ <=> Acetoacetyl-CoA + NADH + H+ (R01975, EC 1.1.1.35). Catalysed by 3-hydroxyacyl-CoA dehydrogenase / enoyl-CoA hydratase / 3-hydroxybutyryl-CoA epimerase / enoyl-CoA isomerase: fadB.
* Acetoacetyl-CoA <=> Acetyl-CoA. 2 Acetyl-CoA <=> CoA + Acetoacetyl-CoA (R00238, EC 2.3.1.16, 2.3.1.9). Catalysed by acetyl-CoA C-acetyltransferase: NLX84_02580; acetyl-CoA acyltransferase: fadA, fadI.
* 2-Hydroxymuconate <=> gamma-Oxalocrotonate (R03966, EC 5.3.2.6). Catalysed by 4-oxalocrotonate tautomerase: NLX84_07655, NLX84_10420.
* Acetaldehyde <=> Acetyl-CoA. Acetaldehyde + CoA + NAD+ <=> Acetyl-CoA + NADH + H+ (R00228, EC 1.2.1.10). Catalysed by acetaldehyde dehydrogenase / alcohol dehydrogenase: adhE (NLX84_13680).
* 2-Hydroxy-5-methyl-cis,cis-muconate <=> 2-Oxo-5-methyl-cis-muconate (R05389, EC 5.3.2.6). Catalysed by 4-oxalocrotonate tautomerase: NLX84_07655, NLX84_10420.
* Oxaloacetate + Acetyl-CoA <=> Citrate. Citrate + CoA <=> Acetyl-CoA + H2O + Oxaloacetate (R00351, EC 2.3.3.1). Catalysed by citrate synthase: NLX84_06095.
* Isocitrate <=> Oxalosuccinate. Isocitrate + NADP+ <=> Oxalosuccinate + NADPH + H+ (R01899, EC 1.1.1.42). Catalysed by isocitrate dehydrogenase: icd.
* Oxalosuccinate <=> 2-Oxoglutarate. Oxalosuccinate <=> 2-Oxoglutarate + CO2 (R00268, EC 1.1.1.42). Catalysed by isocitrate dehydrogenase: icd.
* 2-Oxoglutarate <=> L-Glutamate. L-Glutamate + NADP+ + H2O <=> 2-Oxoglutarate + Ammonia + NADPH + H+ (R00248, EC 1.4.1.13, 1.4.1.3, 1.4.1.4). Catalysed by glutamate dehydrogenase (NAD(P)+): NLX84_12480; glutamate dehydrogenase (NADP+): gdhA (NLX84_23880); glutamate synthase (NADPH) small chain: NLX84_22050.
* 5-Oxopentanoate <=> Glutarate. 5-Oxopentanoate + NAD+ + H2O <=> Glutarate + NADH + H+ (R02401, EC 1.2.1.20). Catalysed by succinate-semialdehyde dehydrogenase / glutarate-semialdehyde dehydrogenase: NLX84_12770, gabD (NLX84_15625), NLX84_21865.
* L-Lysine <=> D-Lysine (R00460, EC 5.1.1.10). Catalysed by amino-acid racemase: NLX84_17725.
* Delta1-Piperideine-2-carboxylate <=> L-Pipecolate. L-Pipecolate + NADP+ <=> Delta1-Piperideine-2-carboxylate + NADPH + H+ (R02203, EC 1.5.1.21). Catalysed by delta1-piperideine-2-carboxylate reductase: NLX84_09010.
* 2-Oxoadipate <=> (R)-2-Hydroxyglutarate. 2-Oxoadipate + Oxygen <=> (R)-2-Hydroxyglutarate + CO2 (R13011, EC 1.13.11.93). Catalysed by 2-oxoadipate dioxygenase/decarboxylase: NLX84_08540.
* (R)-2-Hydroxyglutarate <=> 2-Oxoglutarate (R13036, EC 1.1.-.-). Catalysed by (R)-2-hydroxyglutarate dehydrogenase: NLX84_11100.
* Glycine <=> L-Serine. 5,10-Methylenetetrahydrofolate + Glycine + H2O <=> Tetrahydrofolate + L-Serine (R00945, EC 2.1.2.1). Catalysed by glycine hydroxymethyltransferase: NLX84_18760.
* Hydroxypyruvate <=> D-Glycerate. D-Glycerate + NAD+ <=> Hydroxypyruvate + NADH + H+ (R01388, EC 1.1.1.81). Catalysed by glyoxylate/hydroxypyruvate/2-ketogluconate reductase: ghrB (NLX84_00090); glyoxylate/hydroxypyruvate reductase: ghrA (NLX84_09555).
* D-Glycerate <=> 2-Phospho-D-glycerate. D-Glycerate + ATP <=> 2-Phospho-D-glycerate + ADP (R08572, EC 2.7.1.165). Catalysed by glycerate 2-kinase: NLX84_05350.
* 2-Phospho-D-glycerate <=> Phosphoenolpyruvate. 2-Phospho-D-glycerate <=> Phosphoenolpyruvate + H2O (R00658, EC 4.2.1.11). Catalysed by enolase 1/2/3: eno (NLX84_03655), eno (NLX84_12285).
* trans-Cinnamate <=> cis-3-(3-Carboxyethenyl)-3,5-cyclohexadiene-1,2-diol. trans-Cinnamate + Oxygen + NADH + H+ <=> cis-3-(3-Carboxyethenyl)-3,5-cyclohexadiene-1,2-diol + NAD+ (R06783, EC 1.14.12.19). Catalysed by 3-phenylpropionate/trans-cinnamate dioxygenase ferredoxin reductase component: NLX84_20680.
* Acetate <=> Acetyl-CoA. ATP + Acetate + CoA <=> AMP + Diphosphate + Acetyl-CoA (R00235, EC 6.2.1.1). Catalysed by acetyl-CoA synthetase: acs (NLX84_01300).
* 10-Formyltetrahydrofolate <=> 5,10-Methenyltetrahydrofolate. 5,10-Methenyltetrahydrofolate + H2O <=> 10-Formyltetrahydrofolate + H+ (R01655, EC 3.5.4.9). Catalysed by methylenetetrahydrofolate dehydrogenase (NADP+) / methenyltetrahydrofolate cyclohydrolase: folD (NLX84_05590).
* 5,10-Methenyltetrahydrofolate <=> 5,10-Methylenetetrahydrofolate. 5,10-Methylenetetrahydrofolate + NADP+ <=> 5,10-Methenyltetrahydrofolate + NADPH (R01220, EC 1.5.1.5). Catalysed by methylenetetrahydrofolate dehydrogenase (NADP+) / methenyltetrahydrofolate cyclohydrolase: folD.
* 5,10-Methylenetetrahydrofolate <=> 5-Methyltetrahydrofolate. 5-Methyltetrahydrofolate + NAD+ <=> 5,10-Methylenetetrahydrofolate + NADH + H+ (R07168, EC 1.5.1.54). Catalysed by methylenetetrahydrofolate reductase (NADH): metF (NLX84_24245).
* L-Lysine <=> Cadaverine. L-Lysine <=> Cadaverine + CO2 (R00462, EC 4.1.1.18). Catalysed by lysine decarboxylase: cadA (NLX84_19575), NLX84_19595.
* 5-Aminopentanal <=> 5-Aminopentanoate. 5-Aminopentanal + NAD+ + H2O <=> 5-Aminopentanoate + NADH + H+ (R12215, EC 1.2.1.19). Catalysed by aminobutyraldehyde dehydrogenase: patD (NLX84_18780), NLX84_18805.
* (2R)-3-Sulfolactate <=> 3-Sulfopyruvate. (2R)-3-Sulfolactate + NAD+ <=> 3-Sulfopyruvate + NADH + H+ (R07136, EC 1.1.1.37). Catalysed by malate dehydrogenase: mdh, NLX84_22425.
* 3-Oxopropanoate <=> Acetyl-CoA. 3-Oxopropanoate + CoA + NAD+ <=> Acetyl-CoA + CO2 + NADH + H+ (R00705, EC 1.2.1.18, 1.2.1.27). Catalysed by malonate-semialdehyde dehydrogenase (acetylating) / methylmalonate-semialdehyde dehydrogenase: NLX84_02690.
* 3-Oxopropanoate <=> Acetyl-CoA. 3-Oxopropanoate + CoA + NADP+ <=> Acetyl-CoA + CO2 + NADPH + H+ (R00706, EC 1.2.1.18). Catalysed by malonate-semialdehyde dehydrogenase (acetylating) / methylmalonate-semialdehyde dehydrogenase: NLX84_02690.
* D-Fructose 6-phosphate <=> D-Fructose 1,6-bisphosphate. ATP + D-Fructose 6-phosphate <=> ADP + D-Fructose 1,6-bisphosphate (R00756, EC 2.7.1.11). Catalysed by 6-phosphofructokinase 1: pfkA (NLX84_24360).
* Oxaloacetate <=> Phosphoenolpyruvate. ATP + Oxaloacetate <=> ADP + Phosphoenolpyruvate + CO2 (R00341, EC 4.1.1.49). Catalysed by phosphoenolpyruvate carboxykinase (ATP): pckA (NLX84_10640), pckA (NLX84_23455).
* (S)-Malate <=> Pyruvate + CO2. (S)-Malate + NADP+ <=> Pyruvate + CO2 + NADPH + H+ (R00216, EC 1.1.1.40). Catalysed by malate dehydrogenase (oxaloacetate-decarboxylating)(NADP+): maeB (NLX84_18025).
* Acetaldehyde <=> Acetate. Acetaldehyde + NADP+ + H2O <=> Acetate + NADPH + H+ (R00711, EC 1.2.1.-). Catalysed by aldehyde dehydrogenase: NLX84_12160.
* Glycolate <=> Glyoxylate. Glycolate + NADP+ <=> Glyoxylate + NADPH + H+ (R00465, EC 1.1.1.79). Catalysed by glyoxylate/hydroxypyruvate/2-ketogluconate reductase: ghrB; glyoxylate/hydroxypyruvate reductase: ghrA.
* (S)-Malate <=> Glyoxylate. (S)-Malate + CoA <=> Acetyl-CoA + H2O + Glyoxylate (R00472, EC 2.3.3.9). Catalysed by malate synthase: aceB (NLX84_22860).
* Pyruvate <=> Phosphoenolpyruvate. ATP + Pyruvate <=> ADP + Phosphoenolpyruvate (R00200, EC 2.7.1.40). Catalysed by pyruvate kinase: pyk (NLX84_06575), pykF (NLX84_11155), pyk (NLX84_14015).
* Phosphonoacetaldehyde <=> Acetaldehyde. Phosphonoacetaldehyde + H2O <=> Acetaldehyde + Orthophosphate (R00747, EC 3.11.1.1). Catalysed by phosphonoacetaldehyde hydrolase: NLX84_10825.
* Pyruvate <=> Acetyl-CoA. Pyruvate + CoA + NAD+ <=> Acetyl-CoA + CO2 + NADH + H+ (R00209, EC 1.2.1.104). Catalysed by pyruvate dehydrogenase E1 component: aceE (NLX84_20900); dihydrolipoyl dehydrogenase: lpdA (NLX84_20890), NLX84_24205; pyruvate dehydrogenase E2 component (dihydrolipoyllysine-residue acetyltransferase): aceF (NLX84_20895).
* Pyruvate <=> Acetyl-CoA. Acetyl-CoA + Formate <=> CoA + Pyruvate (R00212, EC 2.3.1.54). Catalysed by formate C-acetyltransferase: pflB (NLX84_08480).
* Pyruvate + Succinate semialdehyde <=> 2,4-Dihydroxyhept-2-enedioate. Succinate semialdehyde + Pyruvate <=> 2,4-Dihydroxyhept-2-enedioate (R01647, EC 4.1.2.52). Catalysed by 4-hydroxy-2-oxoheptanedioate aldolase: hpaI (NLX84_02815).
* Succinate semialdehyde <=> Succinate. Succinate semialdehyde + NAD+ + H2O <=> Succinate + NADH + H+ (R00713, EC 1.2.1.16). Catalysed by succinate-semialdehyde dehydrogenase / glutarate-semialdehyde dehydrogenase: NLX84_12770, gabD, NLX84_21865.
* Succinate semialdehyde <=> Succinate. Succinate semialdehyde + NADP+ + H2O <=> Succinate + NADPH + H+ (R00714, EC 1.2.1.16, 1.2.1.79). Catalysed by succinate-semialdehyde dehydrogenase / glutarate-semialdehyde dehydrogenase: NLX84_12770, gabD, NLX84_21865.
* (S)-3-Hydroxybutanoyl-CoA <=> Acetoacetyl-CoA. (S)-3-Hydroxybutanoyl-CoA + NADP+ <=> Acetoacetyl-CoA + NADPH + H+ (R01976, EC 1.1.1.157). Catalysed by 3-hydroxybutyryl-CoA dehydrogenase: NLX84_02585, NLX84_08990, NLX84_15555.
* 4-Methylcatechol <=> 3-Methyl-cis,cis-hexadienedioate. 4-Methylcatechol + Oxygen <=> 3-Methyl-cis,cis-hexadienedioate (R05299, EC 1.13.11.1). Catalysed by catechol 1,2-dioxygenase: catA.
